One subsystem of 2702.148 (emmamglass/bacterialvaginosis_interactions), a genome-scale metabolic model of Gardnerella vaginalis: 3 reactions and 3 genes.
The model file names no subsystems; reactions are grouped by the subsystem or pathway that their identifiers have in BiGG, VMH, KEGG or MetaCyc, so a group may be only a fragment of its pathway.
The model names genes by KEGG entries, such as vir:X953_15095. These are probably homologs, not this organism's own genes.

- Sulfatide + H2O <=> Sulfate + Cerebroside + H+ in the cytosol. Sulfatide sulfohydrolase (EC 3.1.6.1, 3.1.6.8), encoded by vir:X953_15095.
- LacCer + H2O <=> alpha-D-Galactose + Glucocerebroside in the cytosol. R06099 (EC 3.2.1.23), encoded by nao:Y958_30200 or bbf:BBB_0459.
- L-Serine + H+ + Palmitoyl-CoA <=> 3-Dehydrosphinganine + CoA + CO2 in the cytosol. Palmitoyl-CoA:L-serine C-palmitoyltransferase (decarboxylating) (EC 2.3.1.50), no gene assigned.

Genes: vir:X953_15095, nao:Y958_30200, bbf:BBB_0459

Subsystem: Sphingolipid metabolism